A KEGG organism pathway
Organism: Pseudoalteromonas sp. CF6-2 (Prokaryotes > Bacteria > other Gammaproteobacteria > Pseudoalteromonas)
Derived from the reference map by orthology, which does not show that the pathway is active here.
Only part of this genome's gene assignments is listed here.

Genes:
gspC (L3Q70_15210): general secretion pathway protein C [K02452]
gspG (L3Q70_01670): general secretion pathway protein G [K02456]
gspG (L3Q70_15190): general secretion pathway protein G [K02456]
gspI (L3Q70_15180): general secretion pathway protein I [K02458]
gspJ (L3Q70_15175): general secretion pathway protein J [K02459]
gspL (L3Q70_15165): general secretion pathway protein L [K02461]
secA (L3Q70_01830): preprotein translocase subunit SecA [K03070; EC 7.4.2.8]
secB (L3Q70_02575): preprotein translocase subunit SecB [K03071]
secD (L3Q70_01530): protein translocase subunit SecD [K03072]
secE (L3Q70_14985): preprotein translocase subunit SecE [K03073]
secF (L3Q70_01535): preprotein translocase subunit SecF [K03074]
secF (L3Q70_07600): preprotein translocase subunit SecF [K03074]
secG (L3Q70_05835): preprotein translocase subunit SecG [K03075]
secY (L3Q70_15275): preprotein translocase subunit SecY [K03076]
ffh (L3Q70_05620): signal recognition particle subunit SRP54 [K03106; EC 3.6.5.4]
ftsY (L3Q70_13635): fused signal recognition particle receptor [K03110]
tatA (L3Q70_16020): sec-independent protein translocase protein TatA [K03116]
tatB (L3Q70_16025): sec-independent protein translocase protein TatB [K03117]
tatC (L3Q70_16030): sec-independent protein translocase protein TatC [K03118]
yajC (L3Q70_01525): preprotein translocase subunit YajC [K03210]
yidC (L3Q70_16735): YidC/Oxa1 family membrane protein insertase [K03217]
tssM (L3Q70_19765): type VI secretion system protein ImpL [K11891]
tssL (L3Q70_19770): type VI secretion system protein ImpK [K11892]
vgrG (L3Q70_19700): type VI secretion system secreted protein VgrG [K11904]
tssJ (L3Q70_19780): type VI secretion system protein VasD [K11906]
tssH (L3Q70_19710): type VI secretion system protein VasG [K11907]
tagH (L3Q70_19785): type VI secretion system protein [K11913]
tolC (L3Q70_03255): outer membrane protein [K12340]

This pathway is Bacterial secretion system - Pseudoalteromonas sp. CF6-2.
KEGG pathway pscf03070
Class: Environmental Information Processing > Membrane transport
